Pyrimidine synthesis in Achromobacter xylosoxidans NBRC 15126
Subsystem of AGORA2 Achromobacter xylosoxidans NBRC 15126, a genome-scale metabolic model of Achromobacter xylosoxidans NBRC 15126, version 2.01. It holds 10 reactions and 18 genes.

- 2 ATP + L-glutamine + H2O + Bicarbonate => 2 ADP + Carbamoyl phosphate + L-glutamate + 2 H+ + phosphate in the cytosol. Carbamoyl-Phosphate Synthase (Glutamine-Hydrolysing) (EC 6.3.5.5), encoded by g.208127.CDS.1807.
- L-aspartate + Carbamoyl phosphate => N-Carbamoyl-L-aspartate + H+ + phosphate in the cytosol. aspartate carbamoyltransferase (EC 2.1.3.2), encoded by g.208127.CDS.360 or g.208127.CDS.1111.
- (S)-dihydroorotate + H2O <=> N-Carbamoyl-L-aspartate + H+ in the cytosol. Dihydroorotase (EC 3.5.2.3), encoded by (g.208127.CDS.187 or g.208127.CDS.668) or g.208127.CDS.399.
- ATP + L-glutamine + H2O + UTP => ADP + CTP + L-glutamate + 2 H+ + phosphate in the cytosol. CTP Synthase (Glutamine) (EC 6.3.4.2), encoded by g.208127.CDS.1807 or g.208127.CDS.1408.
- (S)-dihydroorotate + Ubiquinone-8 => Orotate + Ubiquinol-8 in the cytosol. dihydoorotic acid dehydrogenase (quinone8) (EC 1.3.5.2), encoded by g.208127.CDS.1218.
- Orotate + 5-Phospho-alpha-D-ribose 1-diphosphate => Orotidine 5-phosphate + Diphosphate in the cytosol. Orotidine-5-phosphate pyrophosphate phosphoribosyltransferase (EC 2.4.2.10), encoded by g.208127.CDS.5822 or g.208127.CDS.2350.
- H+ + Orotidine 5-phosphate => CO2 + UMP in the cytosol. Orotidine-5-Phosphate Decarboxylase (EC 4.1.1.23), encoded by g.208127.CDS.5408.
- (S)-dihydroorotate + Menaquinone 8 => Menaquinol 8 + Orotate in the cytosol. dihydroorotic acid (menaquinone-8) (EC 1.3.5.2), encoded by g.208127.CDS.1218.
- GTP + Thymidine => dTMP + GDP + H+ in the cytosol. thymidine kinase GTPThymidine (EC 2.7.1.21), no gene assigned.
- alpha-D-Ribose 5-phosphate + uracil <=> H2O + Pseudouridine 5-phosphate in the cytosol. yUMP synthetase (EC 4.2.1.70), encoded by (g.208127.CDS.1368 and (g.208127.CDS.2593 or g.208127.CDS.2700 or g.208127.CDS.2821)) or (unknown gene and g.208127.CDS.1455 and unknown genes and g.208127.CDS.1516 and g.208127.CDS.1569).